One subsystem of Lactobacillus rhamnosus strain Lrh8 (Tjmoutinho/Lactobacillus), a genome-scale metabolic model of Lacticaseibacillus rhamnosus: 10 reactions and 20 genes.
The model file names no subsystems; reactions are grouped by the subsystem or pathway that their identifiers have in BiGG, VMH, KEGG or MetaCyc, so a group may be only a fragment of its pathway.

1. (R)-Lactate:ferricytochrome-c 2-oxidoreductase, EC 1.1.2.4
   2 Cytochrome c3+ + D-Lactate <-> Pyruvate + 2 H+ + 2 Cytochrome c2+  (cytosol)
   Genes: 47715_._138_._peg_._1108 or 47715_._138_._peg_._2928

2. Pyruvate:oxygen 2-oxidoreductase (phosphorylating), EC 1.2.3.3
   O2 + Phosphate + Pyruvate + H+ -> CO2 + H2O2 + Acetylphosphate  (cytosol)
   Genes: 47715_._138_._peg_._1764 or 47715_._138_._peg_._444

3. (R)-Lactate:NAD+ oxidoreductase, EC 1.1.1.28
   NAD + D-Lactate <-> NADH + Pyruvate + H+  (cytosol)
   Genes: (47715_._138_._peg_._1108 or 47715_._138_._peg_._2928) or (47715_._138_._peg_._1108 or 47715_._138_._peg_._2928)

4. (S)-Lactate:ferricytochrome-c 2-oxidoreductase, EC 1.1.2.3
   2 Cytochrome c3+ + L-Lactate <-> Pyruvate + 2 H+ + 2 Cytochrome c2+  (cytosol)
   Genes: 47715_._138_._peg_._1370 or 47715_._138_._peg_._1731 or 47715_._138_._peg_._1954 or 47715_._138_._peg_._804

5. ATP:pyruvate,phosphate phosphotransferase, EC 2.7.9.1
   ATP + Phosphate + Pyruvate <-> PPi + AMP + Phosphoenolpyruvate + 2 H+  (cytosol)
   Genes: 47715_._138_._peg_._97

6. Acetyl-CoA:formate C-acetyltransferase, EC 2.3.1.54
   Acetyl-CoA + Formate <-> CoA + Pyruvate  (cytosol)
   Genes: 47715_._138_._peg_._706 or 47715_._138_._peg_._705

7. oxaloacetate carboxy-lyase (pyruvate-forming), EC 1.1.1.38, 1.1.1.40, 4.1.1.112
   Oxaloacetate + H+ -> CO2 + Pyruvate  (cytosol)
   Genes: 47715_._138_._peg_._1649 or 47715_._138_._peg_._1658 or 47715_._138_._peg_._1657 or 47715_._138_._peg_._630

8. (S)-malate:NAD+ oxidoreductase (decarboxylating), EC 1.1.1.38, 1.1.1.39
   NAD + L-Malate -> NADH + CO2 + Pyruvate  (cytosol)
   Genes: 47715_._138_._peg_._2627

9. (S)-Malate:NADP+ oxidoreductase(oxaloacetate-decarboxylating), EC 1.1.1.40
   NADP + L-Malate -> NADPH + CO2 + Pyruvate  (cytosol)
   Genes: 47715_._138_._peg_._2713 or 47715_._138_._peg_._2714

10. (S)-lactate acetaldehyde-lyase (formate-forming), EC 4.1.2.36
   L-Lactate <-> Formate + Acetaldehyde  (cytosol)
   Genes: 47715_._138_._peg_._1479 or 47715_._138_._peg_._2319

Genes: 47715_._138_._peg_._1764, 47715_._138_._peg_._444, 47715_._138_._peg_._1108, 47715_._138_._peg_._2928, 47715_._138_._peg_._1649, 47715_._138_._peg_._1658, 47715_._138_._peg_._1657, 47715_._138_._peg_._630, 47715_._138_._peg_._1370, 47715_._138_._peg_._1731, 47715_._138_._peg_._1954, 47715_._138_._peg_._804, 47715_._138_._peg_._97, 47715_._138_._peg_._2627, 47715_._138_._peg_._2713, 47715_._138_._peg_._2714, 47715_._138_._peg_._1479, 47715_._138_._peg_._2319, 47715_._138_._peg_._706, 47715_._138_._peg_._705

Subsystem: Pyruvate metabolism